One subsystem of bin17.fa_assembly.RAST.mdl (vicru93/Community-scale-metabolic-modelling-in-AD), a genome-scale metabolic model of an organism or community that the file does not name: 5 reactions and 16 genes.
The model file names no subsystems; reactions are grouped by the subsystem or pathway that their identifiers have in BiGG, VMH, KEGG or MetaCyc, so a group may be only a fragment of its pathway.

1. NADH dehydrogenase (menaquinone-8 & 0 protons), EC 1.6.5.3
   NADH + H+ + Menaquinone 8 → NAD + Menaquinol 8  (cytosol)
   Genes: bin17.fa_assembly.RAST.CDS.1648 and bin17.fa_assembly.RAST.CDS.1648_mRNA

2. quinone reductase, EC 1.6.5.3, 1.6.5.2
   NADH + H+ + 2-Demethylmenaquinone 8 → NAD + 2-Demethylmenaquinol 8  (cytosol)
   Genes: bin17.fa_assembly.RAST.CDS.1648 and bin17.fa_assembly.RAST.CDS.1648_mRNA

3. glycerol-3-phosphate dehydrogenase (menaquinone-8), EC 1.1.99.5
   Glycerol-3-phosphate + Menaquinone 8 → Glycerone-phosphate + Menaquinol 8  (cytosol)
   Genes: bin17.fa_assembly.RAST.CDS.1231_mRNA and bin17.fa_assembly.RAST.CDS.1231

4. polyphosphate kinase, EC 2.7.4.1
   ATP + PPi + H+ ⇌ ADP + Triphosphate  (cytosol)
   Genes: bin17.fa_assembly.RAST.CDS.1372_mRNA and bin17.fa_assembly.RAST.CDS.1467_mRNA and bin17.fa_assembly.RAST.CDS.1372 and bin17.fa_assembly.RAST.CDS.1467

5. NAD(P) transhydrogenase (periplasm), EC 1.6.1.1
   NADH [cytosol] + NADP [cytosol] + 2 H+ [extracellular space] → NAD [cytosol] + NADPH [cytosol] + 2 H+ [cytosol]
   Genes: bin17.fa_assembly.RAST.CDS.2002 and bin17.fa_assembly.RAST.CDS.2002_mRNA and bin17.fa_assembly.RAST.CDS.1423_mRNA and bin17.fa_assembly.RAST.CDS.2000_mRNA and bin17.fa_assembly.RAST.CDS.2000 and bin17.fa_assembly.RAST.CDS.2001 and bin17.fa_assembly.RAST.CDS.1423 and bin17.fa_assembly.RAST.CDS.2001_mRNA

Subsystem: Oxidative Phosphorylation